Reactions with no subsystem in Bacillus cereus VD140
Subsystem of AGORA2 Bacillus cereus VD140, a genome-scale metabolic model of Bacillus cereus VD140, version 2.01. It holds 30 reactions and 73 genes.

reaction | equation | compartment | EC | gene rule | PMID
ATP synthase (four protons for one ATP) | ADP [cytosol] + 4 H+ [extracellular space] + phosphate [cytosol] → ATP [cytosol] + H2O [cytosol] + 3 H+ [cytosol] | several | 3.6.3.14 | (IIY_RS24060 or IIY_RS26720 or IIY_RS03710 or IIY_RS16680) and (IIY_RS26680 or WP_000847211.1) and unknown gene and IIY_RS26690 and IIY_RS26695 and IIY_RS26685 and unknown genes and IIY_RS26700 | -
cytochrome oxidase bd (ubiquinol-8: 2 protons) | 2 H+ [cytosol] + 0.5 O2 [cytosol] + Ubiquinol-8 [cytosol] → H2O [cytosol] + 2 H+ [extracellular space] + Ubiquinone-8 [cytosol] | several | 1.10.3.14 | 1053235.3.1864_17.peg or 1053235.3.1865_19.peg or 1053235.3.5123_17.peg or 1053235.3.5124_19.peg or 1053235.3.5515_17.peg or 1053235.3.5516_19.peg | -
menaquinol oxidase (7:2 protons) | 4 H+ [cytosol] + Menaquinol 7 [cytosol] + 0.5 O2 [cytosol] → H2O [cytosol] + 4 H+ [extracellular space] + Menaquinone 7 [cytosol] | several | 1.10.3.12 | IIY_RS01955 and IIY_RS01950 and IIY_RS01960 and IIY_RS01965 | -
Cytochrome-c reductase (menaquinol 7: 3 protons) | 2 Ferricytochrome c [cytosol] + H+ [cytosol] + Menaquinol 7 [cytosol] ⇌ 2 Ferrocytochrome C [cytosol] + 3 H+ [extracellular space] + Menaquinone 7 [cytosol] | several | 1.10.2.2 | IIY_RS06425 and IIY_RS06415 and IIY_RS06420 | -
cytochrome-c oxidase (2 protons) | 2 Ferrocytochrome C + 2 H+ + 0.5 O2 → 2 Ferricytochrome c + H2O | cytosol | 1.9.3.1 | IIY_RS19840 or IIY_RS19825 or IIY_RS19835 or IIY_RS19830 | -
cytochrome-c oxidase (H+/e- = 2) | 2 Ferrocytochrome C [cytosol] + 6 H+ [cytosol] + 0.5 O2 [cytosol] → 2 Ferricytochrome c [cytosol] + H2O [cytosol] + 4 H+ [extracellular space] | several | 1.9.3.1 | IIY_RS19830 and IIY_RS19825 and IIY_RS19835 and IIY_RS19840 | -
FMNH2-dependent monooxygenase | Reduced FMN + Isethionic acid + O2 → FMN + glycolaldehyde + H2O + H+ + Sulfite | cytosol | 1.14.14.5 | IIY_RS14420 or WP_000422261.1 | -
FMNH2-dependent monooxygenase (methanesulfonate) | Reduced FMN + methanesulfonate + O2 → formaldehyde + FMN + H2O + H+ + Sulfite | cytosol | 1.14.14.34, 1.14.14.5, 1.14.14. | IIY_RS14420 or WP_000422261.1 | -
FMNH2-dependent monooxygenase (ethanesulfonate) | ethanesulfonate + Reduced FMN + O2 → Acetaldehyde + FMN + H2O + H+ + Sulfite | cytosol | - | WP_000422261.1 or IIY_RS14420 | -
FMNH2-dependent monooxygenase (butanesulfonate) | butanesulfonate + Reduced FMN + O2 → Butanal + FMN + H2O + H+ + Sulfite | cytosol | 1.14.14.5 | IIY_RS14420 or WP_000422261.1 | -
FMN-dependent monooxygenase (hexanesulfonate) | Reduced FMN + hexanesulfonate + O2 → FMN + H2O + H+ + hexanal + Sulfite | cytosol | - | WP_000422261.1 or IIY_RS14420 | -
FMNH2-dependent monooxygenase (sulfoacetate) | Reduced FMN + O2 + sulfoacetate → FMN + glyoxylate + H2O + H+ + Sulfite | cytosol | - | WP_000422261.1 or IIY_RS14420 | -
Fe2 NAD oxidoreductase | 2 Fe2+ + H+ + NAD+ ⇌ 2 Fe3+ + NADH | cytosol | - | IIY_RS25530 or IIY_RS08470 | -
bio1 | 0.0079397 10-Formyltetrahydrofolate + 0.0079397 2-Demethylmenaquinone 8 + 0.0079397 5-Methyltetrahydrofolate + 0.0079397 acyl carrier protein + 0.0018061 Peptidoglycan polymer (n subunits) + 0.0079397 Adenosylcobalamin + 0.0018061 Anteisoheptadecanoyllipoteichoic acid (n=24), linked, unsubstituted + 0.0018061 Anteisoheptadecanoyllipoteichoic acid (n=24), linked, N-acetyl-D-glucosamine + 0.0018061 Anteisoheptadecanoyllipoteichoic acid (n=24), linked, D-alanine substituted + 0.0018061 Anteisoheptadecanoyllipoteichoic acid (n=24), linked, glucose substituted + 0.26756 L-alanine + 0.0079397 S-Adenosyl-L-methionine + 0.1934 L-arginine + 0.14833 L-asparagine + 0.14833 L-aspartate + 41.2914 ATP + 0.0079397 calcium(2+) + 0.0079397 Chloride + 0.0085871 cardiolipin (tetraoctadecanoyl, n-C18:0) + 0.0085871 cardiolipin (14-methyl-hexadecanoyl, anteiso-C17) + 0.0085871 cardiolipin (15-methyl-hexadecanoyl, iso-C17) + 0.0079397 CoA + 0.0079397 Co2+ + 0.026124 CTP + 0.0079397 Cu2+ + 0.056954 L-cysteine + 0.017336 dATP + 0.0095415 dCTP + 0.0095415 dGTP + DNA replication + 0.017336 dTTP + 0.0079397 FAD + 0.0079397 Fe2+ + 0.0079397 Fe3+ + 0.261 L-glutamine + 0.261 L-glutamate + 0.40933 Glycine + 0.0018061 glycerol teichoic acid (n=45), linked, unsubstituted + 0.0018061 glycerol teichoic acid (n=45), linked, D-ala substituted + 0.0018061 glycerol teichoic acid (n=45), linked, glucose substituted + 0.0079397 Reduced glutathione + 0.042403 GTP + 41.257 H+ + 0.081948 L-histidine + 0.0018061 Isoheptadecanoyllipoteichoic acid (n=24), linked, unsubstituted + 0.0018061 Isoheptadecanoyllipoteichoic acid (n=24), linked, N-acetyl-D-glucosamine + 0.0018061 Isoheptadecanoyllipoteichoic acid (n=24), linked, D-alanine substituted + 0.0018061 Isoheptadecanoyllipoteichoic acid (n=24), linked, glucose substituted + 0.27043 L-isoleucine + 0.0079397 potassium + 0.34746 L-leucine + 0.3237 L-lysine + 0.1135 L-methionine + 0.0079397 magnesium + 0.0079397 Mn2+ + 0.0079397 Menaquinone 8 + 0.0079397 NAD+ + 0.0079397 NADP+ + 0.0085871 phosphatidylethanolamine (dioctadecanoyl, n-C18:0) + 0.0085871 Phosphatidylethanolamine (14-methyl-hexadecanoyl, anteiso-C17) + 0.0085871 Phosphatidylethanolamine (15-methyl-hexadecanoyl, iso-C17) + 0.0085871 Phosphatidylglycerol (dioctadecanoyl, n-C18:0) + 0.0085871 Phosphatidylglycerol (14-methyl-hexadecanoyl, anteiso-C17) + 0.0085871 Phosphatidylglycerol (15-methyl-hexadecanoyl, iso-C17) + 0.17619 L-phenylalanine + 0.0079397 Protoheme + 0.16103 L-proline + Protein biosynthesis + 0.0079397 Putrescine + 0.0079397 Pyridoxal 5-phosphate + 0.0079397 Ubiquinone-8 + 0.0079397 Riboflavin + RNA transcription + 0.21675 L-serine + 0.0079397 Siroheme + 0.0079397 sulfate + 0.0079397 Spermidine + 0.0018061 Stearoyllipoteichoic acid (n=24), linked, unsubstituted + 0.0018061 Stearoyllipoteichoic acid (n=24), linked, N-acetyl-D-glucosamine + 0.0018061 Stearoyllipoteichoic acid (n=24), linked, D-alanine substituted + 0.0018061 Stearoyllipoteichoic acid (n=24), linked, glucose substituted + 0.0018061 minor teichoic acid (acetylgalactosamine glucose phosphate, n=30) + 0.001806 teichuronic acid (GlcA + GalNac, 45 repeating unit) + 0.0079397 5,6,7,8-Tetrahydrofolate + 0.0079397 Thiamine diphosphate + 0.18684 L-threonine + 0.054496 L-tryptophan + 0.11104 L-tyrosine + 0.0018061 Undecaprenyl diphosphate + 0.001806 UDP-D-glucuronate + 0.028225 UTP + 0.30772 L-valine + 0.0079397 Zinc → 0.0072242 Peptidoglycan polymer (n-1 subunits) + 41.257 ADP + 0.0079397 apoprotein + Produced biomass + 0.0079397 Cobinamide + 0.0079397 5,6-Dimethylbenzimidazole + 45.354 H2O + 41.2491 phosphate + 0.1849 Diphosphate | cytosol | - | - | -
flavin reductase (NAD) | H+ + NADH + Riboflavin → NAD+ + Reduced riboflavin | cytosol | 1.5.1.36, 1.5.1.41 | IIY_RS21080 | -
frdo | Reduced ferredoxin + NADP+ → Oxidized ferredoxin + H+ + NADPH | cytosol | 1.18.1.2 | WP_000829788.1 | -
hydrogenase (ubiquinone-8: 2 protons) | Hydrogen [cytosol] + 2 H+ [cytosol] + Ubiquinone-8 [cytosol] → 2 H+ [extracellular space] + Ubiquinol-8 [cytosol] | several | 1.12.99.6 | unknown genes and (IIY_RS24205 or WP_000448869.1 or IIY_RS08100 or WP_001286189.1 or IIY_RS26265) and unknown genes | -
NADH dehydrogenase (ubiquinone-8 ) | H+ + NADH + Ubiquinone-8 → NAD+ + Ubiquinol-8 | cytosol | 1.6.5.3 | (IIY_RS05075 or WP_001110192.1 or WP_000856612.1 or WP_000215909.1 or WP_000682077.1 or IIY_RS25625 or WP_016117197.1 or WP_000215903.1 or IIY_RS24960 or WP_000952329.1 or IIY_RS24895) or IIY_RS15660 | -
NADH dehydrogenase (ubiquinone-8 & 3.5 protons) | 4.5 H+ [cytosol] + NADH [cytosol] + Ubiquinone-8 [cytosol] → 3.5 H+ [extracellular space] + NAD+ [cytosol] + Ubiquinol-8 [cytosol] | several | 1.6.5.3 | IIY_RS08535 or (IIY_RS26640 and IIY_RS26635 and IIY_RS26615 and IIY_RS26630 and IIY_RS26655 and unknown gene and IIY_RS26620 and IIY_RS26660 and IIY_RS26610 and unknown genes and IIY_RS26605 and IIY_RS26625 and unknown gene) | -
NADH dehydrogenase (demethylmenaquinone-8 & 2.8 protons) | 2-Demethylmenaquinone 8 [cytosol] + 3.8 H+ [cytosol] + NADH [cytosol] → 2-Demethylmenaquinol 8 [cytosol] + 2.8 H+ [extracellular space] + NAD+ [cytosol] | several | 1.6.5.3 | IIY_RS08535 | -
NADH dehydrogenase (demethylmenaquinone-8 & 0 protons) | 2-Demethylmenaquinone 8 + H+ + NADH → 2-Demethylmenaquinol 8 + NAD+ | cytosol | 1.6.5.3 | (IIY_RS05075 or WP_001110192.1 or WP_000856612.1 or WP_000215909.1 or WP_000682077.1 or IIY_RS25625 or WP_000215903.1 or WP_016117197.1 or IIY_RS24960 or WP_000952329.1 or IIY_RS24895) or IIY_RS15660 | -
Nitrate reductase (Ubiquinol-8) | 2 H+ [cytosol] + Nitrate [cytosol] + Ubiquinol-8 [cytosol] → H2O [cytosol] + 2 H+ [extracellular space] + Nitrite [cytosol] + Ubiquinone-8 [cytosol] | several | 1.7.99.4 | 1053235.3.2057_1.peg or 1053235.3.2058_2.peg or 1053235.3.2059_4.peg or 1053235.3.2060_3.peg | -
nitrite Reductase (NADH) | 5 H+ + 3 NADH + Nitrite → 2 H2O + 3 NAD+ + Ammonium | cytosol | 1.7.1.15 | 1053235.3.2073_52.peg or 1053235.3.2074_49.peg | -
Nitrite reductase (NADP) | 5 H+ + 3 NADPH + Nitrite → 2 H2O + 3 NADP+ + Ammonium | cytosol | 1.7.1.4 | 1053235.3.2073_52.peg or 1053235.3.2074_49.peg | -
sn-glycerol 3-phosphate:quinone oxidoreductase | Glycerol 3-phosphate + Chinone ⇌ Dihydroxyacetone phosphate + Hydroquinone | cytosol | - | WP_000672831.1 or WP_000161762.1 | -
Cytochrome oxidase, proton pump (Menaquinol) | 4 H+ [cytosol] + Menaquinol 8 [cytosol] + 0.5 O2 [cytosol] → H2O [cytosol] + 4 H+ [extracellular space] + Menaquinone 8 [cytosol] | several | 1.10.3.12 | 1053235.3.4249_8.peg or 1053235.3.4250_7.peg or 1053235.3.4251_6.peg or 1053235.3.4252_5.peg | -
NADH dehydrogenase (menaquinone-8 & 0 protons) | H+ + Menaquinone 8 + NADH → Menaquinol 8 + NAD+ | cytosol | 1.6.5.3 | (IIY_RS24895 or IIY_RS24960 or WP_000952329.1 or WP_016117197.1 or WP_000215903.1 or WP_000682077.1 or WP_000215909.1 or IIY_RS25625 or WP_000856612.1 or IIY_RS05075 or WP_001110192.1) or IIY_RS15660 | -
cytochrome oxidase bd (menaquinol-8: 2 protons) | 2 H+ [cytosol] + Menaquinol 8 [cytosol] + 0.5 O2 [cytosol] → H2O [cytosol] + 2 H+ [extracellular space] + Menaquinone 8 [cytosol] | several | 1.10.3.12 | 1053235.3.1864_17.peg or 1053235.3.1865_19.peg or 1053235.3.5123_17.peg or 1053235.3.5124_19.peg or 1053235.3.5515_17.peg or 1053235.3.5516_19.peg | -
NADH dehydrogenase (menaquinone-8 & 2 protons) | 3 H+ [cytosol] + Menaquinone 8 [cytosol] + NADH [cytosol] → 2 H+ [extracellular space] + Menaquinol 8 [cytosol] + NAD+ [cytosol] | several | 1.6.5.3 | IIY_RS08535 | -
Nitrate reductase (Menaquinol-8) | 2 H+ [cytosol] + Menaquinol 8 [cytosol] + Nitrate [cytosol] → H2O [cytosol] + 2 H+ [extracellular space] + Menaquinone 8 [cytosol] + Nitrite [cytosol] | several | 1.7.99.4 | 1053235.3.2057_1.peg or 1053235.3.2058_2.peg or 1053235.3.2059_4.peg or 1053235.3.2060_3.peg | -